Lysine biosynthesis in [Clostridium] sp. AT4 (metagenomic species pangenome msp_0066)
Subsystem of Gut microbiome atlas model msp_0066, a genome-scale metabolic model of [Clostridium] sp. AT4 (metagenomic species pangenome msp_0066). It holds 14 reactions.
The model file names no subsystems; reactions are grouped by the subsystem or pathway that their identifiers have in BiGG, VMH, KEGG or MetaCyc, so a group may be only a fragment of its pathway.

1. L-2-Aminoadipate:2-oxoglutarate aminotransferase (rxn01423), EC 2.6.1.39
   2-Oxoglutarate + L-2-Aminoadipate <=> L-Glutamate + 2-Oxoadipate  (cytosol)

2. Acetyl-L,L-diaminopimelate aminotransferase (rxn03086), EC 2.6.1.-
   2-Oxoglutarate + N-acetyl-LL-2,6-diaminopimelate <=> L-Glutamate + L-2-Acetamido-6-oxopimelate  (cytosol)

3. N-Succinyl-L-2,6-diaminoheptanedioate:2-ocoglytarate (rxn03087), EC 2.6.1.17
   2-Oxoglutarate + N-Succinyl-L-2,6-diaminopimelate <=> L-Glutamate + N-Succinyl-L-2-amino-6-oxopimelate  (cytosol)

4. Acetyl-CoA:L-2,3,4,5-tetrahydrodipicolinate N2-acetyltransferase (rxn03030), EC 2.3.1.89
   H2O + Acetyl-CoA + tetrahydrodipicolinate <=> CoA + L-2-Acetamido-6-oxopimelate  (cytosol)

5. N6-Acetyl-LL-2,6-diaminoheptanedioate amidohydrolase (rxn01972), EC 3.5.1.47
   H2O + N-acetyl-LL-2,6-diaminopimelate => Acetate + LL-2,6-Diaminopimelate  (cytosol)

6. N-Succinyl-LL-2,6-diaminoheptanedioate amidohydrolase (rxn01973), EC 3.5.1.18
   H2O + N-Succinyl-L-2,6-diaminopimelate <=> Succinate + LL-2,6-Diaminopimelate  (cytosol)

7. LL-2,6-Diaminoheptanedioate 2-epimerase (rxn01974), EC 5.1.1.7
   LL-2,6-Diaminopimelate <=> meso-2,6-Diaminopimelate  (cytosol)

8. meso-2,6-Diaminoheptanedioate carboxy-lyase (rxn00313), EC 4.1.1.20
   H+ + meso-2,6-Diaminopimelate => CO2 + L-Lysine  (cytosol)

9. meso-2,6-diaminoheptanedioate:NADP+ oxidoreductase (deaminating) (rxn01991), EC 1.4.1.16
   H2O + NADP + meso-2,6-Diaminopimelate <=> NADPH + NH3 + H+ + L-2-Amino-6-oxopimelate  (cytosol)

10. UDP-N-acetylmuramoyl-L-alanyl-D-glutamate:meso-2,6- (rxn02011), EC 6.3.2.13
   ATP + meso-2,6-Diaminopimelate + UDP-N-acetylmuramoyl-L-alanyl-D-glutamate => ADP + Phosphate + H+ + UDP-N-acetylmuramoyl-L-alanyl-D-gamma-glutamyl-meso-2-6-diaminopimelate  (cytosol)

11. UDP-N-acetylmuramoyl-L-alanyl-D-glutamyl-meso-2,6- (rxn03164), EC 6.3.2.10, 6.3.2.15
   ATP + Ala-Ala + UDP-N-acetylmuramoyl-L-alanyl-D-gamma-glutamyl-meso-2-6-diaminopimelate => ADP + Phosphate + H+ + UDP-N-acetylmuramoyl-L-alanyl-D-glutamyl-6-carboxy-L-lysyl-D-alanyl- D-alanine  (cytosol)

12. LL-2,6-diaminoheptanedioate:2-oxoglutarate aminotransferase (rxn07441), EC 2.6.1.83
   2-Oxoglutarate + LL-2,6-Diaminopimelate => H2O + L-Glutamate + H+ + tetrahydrodipicolinate  (cytosol)

13. 2,3,4,5-Tetrahydrodipicolinate:NAD+ oxidoreductase (rxn02928), EC 1.3.1.26
   NAD + tetrahydrodipicolinate <=> NADH + H+ + Dihydrodipicolinate  (cytosol)

14. 2,3,4,5-Tetrahydrodipicolinate:NADP+ oxidoreductase (rxn02929), EC 1.3.1.26
   NADP + tetrahydrodipicolinate <=> NADPH + H+ + Dihydrodipicolinate  (cytosol)